Pathway: Oxidative phosphorylation - Rhodoferax sp. BAB1
KEGG pathway rhob00190
Organism: Rhodoferax sp. BAB1 (Prokaryotes > Bacteria > Betaproteobacteria > Rhodoferax)
Projected from a reference pathway through KEGG orthologs, so not all of it need apply to this organism.
Only part of this genome's gene assignments is listed here.
Class: Metabolism > Energy metabolism

Reactions:
* Succinate + Quinone => Fumarate + Hydroquinone. Quinone + Succinate <=> Hydroquinone + Fumarate (R02164, EC 1.3.5.1). Catalysed by succinate dehydrogenase iron-sulfur subunit: HTY51_03625; succinate dehydrogenase cytochrome b subunit: sdhC (HTY51_03640); succinate dehydrogenase membrane anchor subunit: sdhD (HTY51_03635).
* Ubiquinone + NADH + H+ => Ubiquinol + NAD+. Ubiquinone + NADH + H+ + 4 H+ <=> Ubiquinol + NAD+ + 4 H+ (R11945, EC 7.1.1.2). Catalysed by NADH-quinone oxidoreductase subunit F: nuoF (HTY51_10620); NADH-quinone oxidoreductase subunit G: HTY51_10615; NADH-quinone oxidoreductase subunit H: nuoH (HTY51_10610); NADH-quinone oxidoreductase subunit I: nuoI (HTY51_10605); NADH-quinone oxidoreductase subunit K: nuoK (HTY51_10595); NADH-quinone oxidoreductase subunit L: nuoL (HTY51_10590); NADH-quinone oxidoreductase subunit N: nuoN (HTY51_10580).

Other genes on the map:
* ccoN (HTY51_06370): cytochrome c oxidase cbb3-type subunit I [K00404; EC 7.1.1.9]
* ccoO (HTY51_06375): cytochrome c oxidase cbb3-type subunit II [K00405]
* ccoP (HTY51_06385): cytochrome c oxidase cbb3-type subunit III [K00406]
* petA (HTY51_13425): ubiquinol-cytochrome c reductase iron-sulfur subunit [K00411; EC 7.1.1.8]
* ppk1 (HTY51_05875): polyphosphate kinase [K00937; EC 2.7.4.1]
* ppa (HTY51_06170): inorganic pyrophosphatase [K01507; EC 3.6.1.1]
* atpB (HTY51_15435): F0F1 ATP synthase subunit A [K02108]
* HTY51_15425: F0F1 ATP synthase subunit B [K02109]
* atpE (HTY51_15430): F-type H+-transporting ATPase subunit c [K02110]
* atpD (HTY51_15405): F-type H+/Na+-transporting ATPase subunit beta [K02112; EC 7.1.2.2, 7.2.2.1]
* atpG (HTY51_15410): F-type H+-transporting ATPase subunit gamma [K02115]
* ctaD (HTY51_01630): cytochrome c oxidase subunit I [K02274; EC 7.1.1.9]
* coxB (HTY51_01625): cytochrome c oxidase subunit II [K02275; EC 7.1.1.9]
* HTY51_01645: cytochrome c oxidase subunit 3 [K02276; EC 7.1.1.9]
* ppk2 (HTY51_12940): polyphosphate kinase [K22468; EC 2.7.4.34]

Modules complete in this genome:
* Cytochrome c oxidase, cbb3-type (M00156)
* NADH:quinone oxidoreductase, prokaryotes (M00144)
* Succinate dehydrogenase, prokaryotes (M00149)
* Cytochrome bc1 complex respiratory unit (M00151)
* Cytochrome c oxidase, prokaryotes (M00155)
* F-type ATPase, prokaryotes and chloroplasts (M00157)
